One subsystem of blankName (saracardoso/Metabolic_Models), a genome-scale metabolic model of Homo sapiens: 35 reactions and 21 genes.

- albumin + 608 ATP + 1216 H2O => 608 ADP + 63 alanine + 27 arginine + 17 asparagine + 36 aspartate + 35 cysteine + 62 glutamate + 20 glutamine + 13 glycine + 619 H+ + 16 histidine + 9 isoleucine + 64 leucine + 60 lysine + 7 methionine + 35 phenylalanine + 608 Pi + 24 proline + 28 serine + 29 threonine + 2 tryptophan + 19 tyrosine + 43 valine in the cytosol. MAR05258, encoded by ALB. Closed in the default model.
- albumin [lysosome] + 608 ATP [lysosome] + 1216 H2O [lysosome] => 608 ADP [lysosome] + 63 alanine [lysosome] + 27 arginine [lysosome] + 17 asparagine [lysosome] + 36 aspartate [lysosome] + 35 cysteine [lysosome] + 62 glutamate [lysosome] + 20 glutamine [lysosome] + 13 glycine [lysosome] + 619 H+ [cytosol] + 16 histidine [lysosome] + 9 isoleucine [lysosome] + 64 leucine [lysosome] + 60 lysine [lysosome] + 7 methionine [lysosome] + 35 phenylalanine [lysosome] + 608 Pi [lysosome] + 24 proline [lysosome] + 28 serine [lysosome] + 29 threonine [lysosome] + 2 tryptophan [lysosome] + 19 tyrosine [lysosome] + 43 valine [lysosome]. MAR05259, encoded by CTSA or CTSG or LGMN or CTSZ or CTSH or CTSC or CTSD or NAPSA or CTSL or CTSV or CTSK or CTSS or CTSB or TPP1 or CTSW or CTSF or CTSE or CTSO. Closed in the default model.
- antichymotrypsin + 422 ATP + 844 H2O => 422 ADP + 34 alanine + 16 arginine + 19 asparagine + 25 aspartate + 3 cysteine + 29 glutamate + 17 glutamine + 16 glycine + 434 H+ + 9 histidine + 20 isoleucine + 59 leucine + 26 lysine + 14 methionine + 25 phenylalanine + 422 Pi + 16 proline + 30 serine + 29 threonine + 3 tryptophan + 9 tyrosine + 24 valine in the cytosol. MAR05260, no gene assigned. Closed in the default model.
- antichymotrypsin + 422 ATP + 844 H2O => 422 ADP + 34 alanine + 16 arginine + 19 asparagine + 25 aspartate + 3 cysteine + 29 glutamate + 17 glutamine + 16 glycine + 434 H+ + 9 histidine + 20 isoleucine + 59 leucine + 26 lysine + 14 methionine + 25 phenylalanine + 422 Pi + 16 proline + 30 serine + 29 threonine + 3 tryptophan + 9 tyrosine + 24 valine in the lysosome. MAR05261, encoded by CTSA or CTSG or LGMN or CTSZ or CTSH or CTSC or CTSD or NAPSA or CTSL or CTSV or CTSK or CTSS or CTSB or TPP1 or CTSW or CTSF or CTSE or CTSO. Closed in the default model.
- antitrypsin + 417 ATP + 834 H2O => 417 ADP + 26 alanine + 7 arginine + 19 asparagine + 24 aspartate + 3 cysteine + 32 glutamate + 18 glutamine + 24 glycine + 432 H+ + 13 histidine + 20 isoleucine + 51 leucine + 34 lysine + 10 methionine + 27 phenylalanine + 417 Pi + 19 proline + 25 serine + 30 threonine + 3 tryptophan + 6 tyrosine + 27 valine in the cytosol. MAR05262, no gene assigned. Closed in the default model.
- antitrypsin + 417 ATP + 834 H2O => 417 ADP + 26 alanine + 7 arginine + 19 asparagine + 24 aspartate + 3 cysteine + 32 glutamate + 18 glutamine + 24 glycine + 432 H+ + 13 histidine + 20 isoleucine + 51 leucine + 34 lysine + 10 methionine + 27 phenylalanine + 417 Pi + 19 proline + 25 serine + 30 threonine + 3 tryptophan + 6 tyrosine + 27 valine in the lysosome. MAR05263, encoded by CTSA or CTSG or LGMN or CTSZ or CTSH or CTSC or CTSD or NAPSA or CTSL or CTSV or CTSK or CTSS or CTSB or TPP1 or CTSW or CTSF or CTSE or CTSO. Closed in the default model.
- apoB100 + 4560 ATP + 9120 H2O => 4560 ADP + 275 alanine + 150 arginine + 247 asparagine + 233 aspartate + 25 cysteine + 298 glutamate + 230 glutamine + 207 glycine + 4584 H+ + 115 histidine + 285 isoleucine + 533 leucine + 357 lysine + 79 methionine + 224 phenylalanine + 4560 Pi + 171 proline + 392 serine + 300 threonine + 37 tryptophan + 151 tyrosine + 252 valine in the cytosol. MAR05264, no gene assigned. Closed in the default model.
- apoB100 + 4560 ATP + 9120 H2O => 4560 ADP + 275 alanine + 150 arginine + 247 asparagine + 233 aspartate + 25 cysteine + 298 glutamate + 230 glutamine + 207 glycine + 4584 H+ + 115 histidine + 285 isoleucine + 533 leucine + 357 lysine + 79 methionine + 224 phenylalanine + 4560 Pi + 171 proline + 392 serine + 300 threonine + 37 tryptophan + 151 tyrosine + 252 valine in the lysosome. MAR05265, encoded by CTSA or CTSG or LGMN or CTSZ or CTSH or CTSC or CTSD or NAPSA or CTSL or CTSV or CTSK or CTSS or CTSB or TPP1 or CTSW or CTSF or CTSE or CTSO.
- apo-[ACP] + 123 ATP + 246 H2O => 123 ADP + 11 alanine + 9 arginine + asparagine + 8 aspartate + 2 cysteine + 5 glutamate + 7 glutamine + 6 glycine + 123 H+ + histidine + 4 isoleucine + 20 leucine + 4 lysine + 5 methionine + 3 phenylalanine + 123 Pi + 9 proline + 8 serine + 6 threonine + 4 tyrosine + 11 valine in the cytosol. MAR05266, no gene assigned. Closed in the default model.
- 86 ATP + 172 H2O + mitoApo-[ACP] => 86 ADP + 3 alanine + arginine + asparagine + 13 aspartate + cysteine + 9 glutamate + 3 glutamine + 3 glycine + 100 H+ + histidine + 8 isoleucine + 10 leucine + 7 lysine + 5 methionine + 3 phenylalanine + 86 Pi + 5 proline + 3 serine + threonine + 4 tyrosine + 6 valine in the mitochondria. MAR05267, no gene assigned. Closed in the default model.
- apoC1 + 82 ATP + 164 H2O => 82 ADP + 5 alanine + 4 arginine + asparagine + 4 aspartate + 8 glutamate + 3 glutamine + 3 glycine + 81 H+ + 4 isoleucine + 12 leucine + 9 lysine + 2 methionine + 4 phenylalanine + 82 Pi + 4 proline + 9 serine + 3 threonine + tryptophan + 7 valine in the cytosol. MAR05268, no gene assigned. Closed in the default model.
- apoC2 + 100 ATP + 200 H2O => 100 ADP + 7 alanine + 2 arginine + asparagine + 4 aspartate + 8 glutamate + 8 glutamine + 5 glycine + 104 H+ + isoleucine + 15 leucine + 6 lysine + 3 methionine + 4 phenylalanine + 100 Pi + 5 proline + 9 serine + 10 threonine + tryptophan + 5 tyrosine + 7 valine in the cytosol. MAR05269, no gene assigned. Closed in the default model.
- apoC3 + 98 ATP + 196 H2O => 98 ADP + 15 alanine + 4 arginine + 7 aspartate + 5 glutamate + 6 glutamine + 3 glycine + 100 H+ + histidine + 11 leucine + 6 lysine + 3 methionine + 4 phenylalanine + 98 Pi + 3 proline + 12 serine + 5 threonine + 3 tryptophan + 2 tyrosine + 9 valine in the cytosol. MAR05270, no gene assigned. Closed in the default model.
- 2673 ATP + fibrinogen + 5346 H2O => 2673 ADP + 134 alanine + 134 arginine + 138 asparagine + 176 aspartate + 48 cysteine + 186 glutamate + 110 glutamine + 262 glycine + 2747 H+ + 62 histidine + 104 isoleucine + 166 leucine + 154 lysine + 48 methionine + 98 phenylalanine + 2673 Pi + 114 proline + 278 serine + 182 threonine + 60 tryptophan + 98 tyrosine + 122 valine in the cytosol. MAR05271, no gene assigned. Closed in the default model.
- 2673 ATP + fibrinogen + 5346 H2O => 2673 ADP + 134 alanine + 134 arginine + 138 asparagine + 176 aspartate + 48 cysteine + 186 glutamate + 110 glutamine + 262 glycine + 2747 H+ + 62 histidine + 104 isoleucine + 166 leucine + 154 lysine + 48 methionine + 98 phenylalanine + 2673 Pi + 114 proline + 278 serine + 182 threonine + 60 tryptophan + 98 tyrosine + 122 valine in the lysosome. MAR05272, encoded by CTSA or CTSG or LGMN or CTSZ or CTSH or CTSC or CTSD or NAPSA or CTSL or CTSV or CTSK or CTSS or CTSB or TPP1 or CTSW or CTSF or CTSE or CTSO. Closed in the default model.
- 405 ATP + 810 H2O + haptoglobin => 405 ADP + 30 alanine + 9 arginine + 21 asparagine + 25 aspartate + 12 cysteine + 25 glutamate + 17 glutamine + 31 glycine + 411 H+ + 13 histidine + 18 isoleucine + 31 leucine + 35 lysine + 5 methionine + 8 phenylalanine + 405 Pi + 21 proline + 18 serine + 22 threonine + 8 tryptophan + 21 tyrosine + 36 valine in the cytosol. MAR05273, no gene assigned. Closed in the default model.
- 405 ATP + 810 H2O + haptoglobin => 405 ADP + 30 alanine + 9 arginine + 21 asparagine + 25 aspartate + 12 cysteine + 25 glutamate + 17 glutamine + 31 glycine + 411 H+ + 13 histidine + 18 isoleucine + 31 leucine + 35 lysine + 5 methionine + 8 phenylalanine + 405 Pi + 21 proline + 18 serine + 22 threonine + 8 tryptophan + 21 tyrosine + 36 valine in the lysosome. MAR05274, encoded by CTSA or CTSG or LGMN or CTSZ or CTSH or CTSC or CTSD or NAPSA or CTSL or CTSV or CTSK or CTSS or CTSB or TPP1 or CTSW or CTSF or CTSE or CTSO. Closed in the default model.
- 809 ATP + 1618 H2O + plasminogen => 809 ADP + 37 alanine + 42 arginine + 40 asparagine + 36 aspartate + 48 cysteine + 56 glutamate + 31 glutamine + 62 glycine + 810 H+ + 24 histidine + 22 isoleucine + 48 leucine + 49 lysine + 11 methionine + 21 phenylalanine + 809 Pi + 69 proline + 56 serine + 61 threonine + 19 tryptophan + 30 tyrosine + 48 valine in the cytosol. MAR05275, no gene assigned. Closed in the default model.
- 809 ATP + 1618 H2O + plasminogen => 809 ADP + 37 alanine + 42 arginine + 40 asparagine + 36 aspartate + 48 cysteine + 56 glutamate + 31 glutamine + 62 glycine + 810 H+ + 24 histidine + 22 isoleucine + 48 leucine + 49 lysine + 11 methionine + 21 phenylalanine + 809 Pi + 69 proline + 56 serine + 61 threonine + 19 tryptophan + 30 tyrosine + 48 valine in the lysosome. MAR05276, encoded by CTSA or CTSG or LGMN or CTSZ or CTSH or CTSC or CTSD or NAPSA or CTSL or CTSV or CTSK or CTSS or CTSB or TPP1 or CTSW or CTSF or CTSE or CTSO. Closed in the default model.
- 621 ATP + 1242 H2O + prothrombin => 621 ADP + 42 alanine + 44 arginine + 25 asparagine + 35 aspartate + 26 cysteine + 51 glutamate + 26 glutamine + 49 glycine + 634 H+ + 13 histidine + 22 isoleucine + 51 leucine + 29 lysine + 9 methionine + 21 phenylalanine + 621 Pi + 33 proline + 38 serine + 36 threonine + 14 tryptophan + 21 tyrosine + 37 valine in the cytosol. MAR05277, no gene assigned. Closed in the default model.
- 621 ATP + 1242 H2O + prothrombin => 621 ADP + 42 alanine + 44 arginine + 25 asparagine + 35 aspartate + 26 cysteine + 51 glutamate + 26 glutamine + 49 glycine + 634 H+ + 13 histidine + 22 isoleucine + 51 leucine + 29 lysine + 9 methionine + 21 phenylalanine + 621 Pi + 33 proline + 38 serine + 36 threonine + 14 tryptophan + 21 tyrosine + 37 valine in the lysosome. MAR05278, encoded by CTSA or CTSG or LGMN or CTSZ or CTSH or CTSC or CTSD or NAPSA or CTSL or CTSV or CTSK or CTSS or CTSB or TPP1 or CTSW or CTSF or CTSE or CTSO. Closed in the default model.
- MAM00186c + 697 ATP + 1394 H2O => 697 ADP + 61 alanine + 27 arginine + 34 asparagine + 45 aspartate + 40 cysteine + 42 glutamate + 17 glutamine + 52 glycine + 699 H+ + 19 histidine + 15 isoleucine + 65 leucine + 58 lysine + 10 methionine + 28 phenylalanine + 697 Pi + 32 proline + 41 serine + 30 threonine + 8 tryptophan + 26 tyrosine + 48 valine in the cytosol. MAR05279, no gene assigned. Closed in the default model.
- MAM00186l + 697 ATP + 1394 H2O => 697 ADP + 61 alanine + 27 arginine + 34 asparagine + 45 aspartate + 40 cysteine + 42 glutamate + 17 glutamine + 52 glycine + 699 H+ + 19 histidine + 15 isoleucine + 65 leucine + 58 lysine + 10 methionine + 28 phenylalanine + 697 Pi + 32 proline + 41 serine + 30 threonine + 8 tryptophan + 26 tyrosine + 48 valine in the lysosome. MAR05280, encoded by CTSA or CTSG or LGMN or CTSZ or CTSH or CTSC or CTSD or NAPSA or CTSL or CTSV or CTSK or CTSS or CTSB or TPP1 or CTSW or CTSF or CTSE or CTSO. Closed in the default model.
- apoE + 316 ATP + 632 H2O => 316 ADP + 39 alanine + 34 arginine + asparagine + 11 aspartate + 2 cysteine + 40 glutamate + 32 glutamine + 18 glycine + 320 H+ + 2 histidine + 2 isoleucine + 41 leucine + 13 lysine + 8 methionine + 4 phenylalanine + 316 Pi + 8 proline + 14 serine + 12 threonine + 8 tryptophan + 4 tyrosine + 24 valine in the cytosol. MAR05281, no gene assigned. Closed in the default model.
- apoE + 316 ATP + 632 H2O => 316 ADP + 39 alanine + 34 arginine + asparagine + 11 aspartate + 2 cysteine + 40 glutamate + 32 glutamine + 18 glycine + 320 H+ + 2 histidine + 2 isoleucine + 41 leucine + 13 lysine + 8 methionine + 4 phenylalanine + 316 Pi + 8 proline + 14 serine + 12 threonine + 8 tryptophan + 4 tyrosine + 24 valine in the lysosome. MAR05282, encoded by CTSA or CTSG or LGMN or CTSZ or CTSH or CTSC or CTSD or NAPSA or CTSL or CTSV or CTSK or CTSS or CTSB or TPP1 or CTSW or CTSF or CTSE or CTSO.
- apoA1 + 266 ATP + 532 H2O => 266 ADP + 23 alanine + 17 arginine + 5 asparagine + 16 aspartate + 30 glutamate + 19 glutamine + 11 glycine + 273 H+ + 6 histidine + 41 leucine + 22 lysine + 4 methionine + 8 phenylalanine + 266 Pi + 10 proline + 16 serine + 12 threonine + 5 tryptophan + 7 tyrosine + 15 valine in the cytosol. MAR05283, no gene assigned. Closed in the default model.
- apoA1 + 266 ATP + 532 H2O => 266 ADP + 23 alanine + 17 arginine + 5 asparagine + 16 aspartate + 30 glutamate + 19 glutamine + 11 glycine + 273 H+ + 6 histidine + 41 leucine + 22 lysine + 4 methionine + 8 phenylalanine + 266 Pi + 10 proline + 16 serine + 12 threonine + 5 tryptophan + 7 tyrosine + 15 valine in the lysosome. MAR05284, encoded by CTSA or CTSG or LGMN or CTSZ or CTSH or CTSC or CTSD or NAPSA or CTSL or CTSV or CTSK or CTSS or CTSB or TPP1 or CTSW or CTSF or CTSE or CTSO. Closed in the default model.
- 284 ATP + 568 H2O + STAR => 284 ADP + 21 alanine + 20 arginine + 11 asparagine + 10 aspartate + 5 cysteine + 22 glutamate + 17 glutamine + 21 glycine + 277 H+ + 6 histidine + 10 isoleucine + 31 leucine + 19 lysine + 12 methionine + 6 phenylalanine + 284 Pi + 12 proline + 20 serine + 12 threonine + 5 tryptophan + 4 tyrosine + 21 valine in the lysosome. MAR05285, encoded by CTSA or CTSG or LGMN or CTSZ or CTSH or CTSC or CTSD or NAPSA or CTSL or CTSV or CTSK or CTSS or CTSB or TPP1 or CTSW or CTSF or CTSE or CTSO. Closed in the default model.
- 192 ATP + GM2A + 384 H2O => 192 ADP + 10 alanine + 4 arginine + 3 asparagine + 9 aspartate + 8 cysteine + 11 glutamate + 4 glutamine + 13 glycine + 197 H+ + 3 histidine + 12 isoleucine + 28 leucine + 11 lysine + 4 methionine + 5 phenylalanine + 192 Pi + 19 proline + 20 serine + 10 threonine + 3 tryptophan + 4 tyrosine + 12 valine in the lysosome. MAR05286, encoded by CTSA or CTSG or LGMN or CTSZ or CTSH or CTSC or CTSD or NAPSA or CTSL or CTSV or CTSK or CTSS or CTSB or TPP1 or CTSW or CTSF or CTSE or CTSO. Closed in the default model.
- apocytochrome-C + 324 ATP + 648 H2O => 324 ADP + 38 alanine + 23 arginine + 5 asparagine + 14 aspartate + 6 cysteine + 15 glutamate + 7 glutamine + 28 glycine + 316 H+ + 10 histidine + 6 isoleucine + 37 leucine + 14 lysine + 14 methionine + 10 phenylalanine + 324 Pi + 26 proline + 25 serine + 10 threonine + 3 tryptophan + 14 tyrosine + 20 valine in the lysosome. MAR05287, encoded by CTSA or CTSG or LGMN or CTSZ or CTSH or CTSC or CTSD or NAPSA or CTSL or CTSV or CTSK or CTSS or CTSB or TPP1 or CTSW or CTSF or CTSE or CTSO. Closed in the default model.
- 349 ATP + glycogenin + 698 H2O => 349 ADP + 22 alanine + 12 arginine + 12 asparagine + 26 aspartate + 6 cysteine + 15 glutamate + 14 glutamine + 18 glycine + 360 H+ + 9 histidine + 12 isoleucine + 39 leucine + 18 lysine + 8 methionine + 20 phenylalanine + 349 Pi + 15 proline + 31 serine + 25 threonine + 7 tryptophan + 13 tyrosine + 28 valine in the cytosol. MAR05288 (EC 4.2.1.134), encoded by HACD1 or HACD2. PMID 10395894, 10721716, 15489334, 8602861, 8661012.
- apoB48 + 4562 ATP + 9124 H2O => 4562 ADP + 276 alanine + 150 arginine + 245 asparagine + 234 aspartate + 24 cysteine + 297 glutamate + 231 glutamine + 207 glycine + 4587 H+ + 114 histidine + 287 isoleucine + 536 leucine + 356 lysine + 79 methionine + 224 phenylalanine + 4562 Pi + 171 proline + 393 serine + 299 threonine + 37 tryptophan + 153 tyrosine + 250 valine in the lysosome. MAR05290, encoded by CTSA or CTSG or LGMN or CTSZ or CTSH or CTSC or CTSD or NAPSA or CTSL or CTSV or CTSK or CTSS or CTSB or TPP1 or CTSW or CTSF or CTSE or CTSO.
- 474 ATP + 948 H2O + LPL => 474 ADP + 34 alanine + 22 arginine + 20 asparagine + 22 aspartate + 10 cysteine + 31 glutamate + 13 glutamine + 32 glycine + 470 H+ + 16 histidine + 25 isoleucine + 38 leucine + 35 lysine + 7 methionine + 21 phenylalanine + 474 Pi + 20 proline + 43 serine + 25 threonine + 9 tryptophan + 17 tyrosine + 35 valine in the lysosome. MAR05291, no gene assigned. Closed in the default model.
- 104 ATP + 208 H2O + thioredoxin => 104 ADP + 8 alanine + 3 asparagine + 7 aspartate + 5 cysteine + 10 glutamate + 5 glutamine + 5 glycine + 109 H+ + histidine + 4 isoleucine + 6 leucine + 12 lysine + 3 methionine + 9 phenylalanine + 104 Pi + 3 proline + 7 serine + 4 threonine + tryptophan + tyrosine + 11 valine in the cytosol. MAR09817, no gene assigned. Closed in the default model.
- 165 ATP + 330 H2O + mitothioredoxin => 165 ADP + 11 alanine + 9 arginine + 4 asparagine + 12 aspartate + 3 cysteine + 6 glutamate + 10 glutamine + 10 glycine + 163 H+ + 3 histidine + 9 isoleucine + 15 leucine + 11 lysine + 4 methionine + 6 phenylalanine + 165 Pi + 12 proline + 8 serine + 12 threonine + 2 tryptophan + 2 tyrosine + 17 valine in the cytosol. MAR09818, no gene assigned. Closed in the default model.

Subsystem: Protein degradation